Roseibacterium-elongatum (paromita98/RECONSTRUCTION-OF-GENOME-SCALE-METABOLIC-MODEL): L-methionine degradation II
Organism: Roseicyclus elongatus
4 reactions and 4 genes.

1. L-methionine methanethiol-lyase (deaminating;2-oxobutanoate-forming), EC 4.4.1.11
   H2O + L-Methionine -> NH3 + MTTL + 2-Oxobutyrate  (cytosol)
   Genes: NZ_CP004372_1_2791937_2793049 or NZ_CP004372_1_3194939_3193785 or NZ_CP004372_1_3250881_3252128

2. Selenomethionine methanethiol-lyase (deaminating), EC 4.4.1.1, 4.2.1.15
   H2O + Selenomethionine <-> NH3 + 2-Oxobutyrate + Methaneselenol  (cytosol)
   Genes: NZ_CP004372_1_2791937_2793049 or NZ_CP004372_1_3194951_3193794

3. L-methionine methanethiol-lyase, EC 4.4.1.11
   L-Methionine <-> MTTL + 2-Aminobut-2-enoate  (cytosol)
   Genes: NZ_CP004372_1_2791937_2793049 or NZ_CP004372_1_3194939_3193785 or NZ_CP004372_1_3250881_3252128

4. 2-Aminobut-2-enoate aminohydrolase (spontaneous), EC 4.4.1.1, 4.2.1.15
   H2O + 2-Aminobut-2-enoate -> NH3 + 2-Oxobutyrate  (cytosol)
   Genes: NZ_CP004372_1_2791937_2793049 or NZ_CP004372_1_3194951_3193794

Genes: NZ_CP004372_1_2791937_2793049, NZ_CP004372_1_3194939_3193785, NZ_CP004372_1_3250881_3252128, NZ_CP004372_1_3194951_3193794